One subsystem of AGORA2 Blautia nov ERR2221170, a genome-scale metabolic model of Blautia nov ERR2221170, version 2.01: 6 reactions and 8 genes.

1. D-Fructose 1-Phosphate D-Glyceraldehyde-3-Phosphate-Lyase, EC 4.1.2.13
   D-Fructose 1-phosphate <-> Dihydroxyacetone phosphate + D-Glyceraldehyde  (cytosol)
   Genes: ERR2221170.contigs.RAST.CDS.2406 or ERR2221170.contigs.RAST.CDS.2098

2. L-fucose isomerase, EC 5.3.1.25
   L-fucose <-> L-fuculose  (cytosol)
   Genes: ERR2221170.contigs.RAST.CDS.2412

3. Hexokinase (D-Fructose:ATP), EC 2.7.1.1, 2.7.1.4
   ATP + D-Fructose -> ADP + D-Fructose 6-phosphate + H+  (cytosol)
   Genes: ERR2221170.contigs.RAST.CDS.1628

4. Alpha-galactosidase (EC 3.2.1.22)
   H2O + mannotriose (beta-1,4) <-> D-Galactose + Melibiose  (cytosol)
   Genes: ERR2221170.contigs.RAST.CDS.3515 or ERR2221170.contigs.RAST.CDS.1062

5. Phosphomannomutase, EC 5.4.2.8
   D-Mannose 1-phosphate <-> D-Mannose 6-phosphate  (cytosol)
   Genes: ERR2221170.contigs.RAST.CDS.2192

6. rhamnulokinase, EC 2.7.1.5
   ATP + L-Rhamnulose -> ADP + H+ + L-Rhamnulose 1-phosphate  (cytosol)
   Genes: ERR2221170.contigs.RAST.CDS.2388

Subsystem: Fructose and mannose metabolism